beta-Alanine metabolism in Microbacterium sp. Leaf347
Subsystem of Microbacterium_sp__Leaf347_SEED_model (roschlec/phdproject), a genome-scale metabolic model of Microbacterium sp. Leaf347. It holds 8 reactions and 18 genes.
The model file names no subsystems; reactions are grouped by the subsystem or pathway that their identifiers have in BiGG, VMH, KEGG or MetaCyc, so a group may be only a fragment of its pathway.

reaction | equation | compartment | EC | gene rule | PMID
rxn00501_c0: 3 Oxopropanoate NAD plus oxidoreductase decarboxylating CoA acetylating | NAD + CoA + 3-Oxopropanoate <=> NADH + CO2 + Acetyl-CoA | cytosol_0 | 1.2.1.18, 1.2.1.27 | fig|1736347.4.peg.1667 | -
rxn00658_c0: N-Acetyl-beta-alanine amidohydrolase | H2O + N-Acetyl-beta-alanine <=> Acetate + beta-Alanine | cytosol_0 | 3.5.1.21 | fig|1736347.4.peg.372 | -
rxn00656_c0: L-Alanine:3-oxopropanoate aminotransferase | L-Alanine + 3-Oxopropanoate <=> Pyruvate + beta-Alanine | cytosol_0 | 2.6.1.18 | fig|1736347.4.peg.1643 or fig|1736347.4.peg.1733 | -
rxn00653_c0: 3 aminopropanal NAD plus oxidoreductase | NADH + 2 H+ + beta-Alanine <=> H2O + NAD + 3-Aminopropanal | cytosol_0 | 1.2.1.-, 1.2.1.19, 1.2.1.3 | fig|1736347.4.peg.2371 or fig|1736347.4.peg.1322 or fig|1736347.4.peg.1641 or fig|1736347.4.peg.2010 or fig|1736347.4.peg.2318 | -
rxn01791_c0: Pantoate beta alanine ligase AMP forming | ATP + beta-Alanine + Pantoate => PPi + AMP + 2 H+ + PAN | cytosol_0 | 6.3.2.1 | fig|1736347.4.peg.475 | -
rxn02261_c0: rxn02261 | CoA + 2 H+ + Hydracrylic acid <=> H2O + 3-Hydroxypropanoyl-CoA | cytosol_0 | 3.1.2.4 | fig|1736347.4.peg.2253 | -
rxn02181_c0: 3-Hydroxypropionyl-CoA hydro-lyase | 3-Hydroxypropanoyl-CoA <=> H2O + Acrylyl-CoA | cytosol_0 | 4.2.1.116, 4.2.1.17 | fig|1736347.4.peg.2215 or fig|1736347.4.peg.161 or fig|1736347.4.peg.2239 or fig|1736347.4.peg.1694 or fig|1736347.4.peg.2358 or fig|1736347.4.peg.350 | -
rxn02182_c0: beta alanyl CoA ammonia lyase acryloyl CoA forming | beta-Alanyl-CoA <=> NH3 + Acrylyl-CoA | cytosol_0 | 4.3.1.6 | fig|1736347.4.peg.1829 | -

Genes: fig|1736347.4.peg.1667, fig|1736347.4.peg.372, fig|1736347.4.peg.2253, fig|1736347.4.peg.1643, fig|1736347.4.peg.1733, fig|1736347.4.peg.2215, fig|1736347.4.peg.161, fig|1736347.4.peg.2239, fig|1736347.4.peg.1694, fig|1736347.4.peg.2358, fig|1736347.4.peg.350, fig|1736347.4.peg.1829, fig|1736347.4.peg.2371, fig|1736347.4.peg.1322, fig|1736347.4.peg.1641, fig|1736347.4.peg.2010, fig|1736347.4.peg.2318, fig|1736347.4.peg.475